One subsystem of Lactobacillus agilis strain UMNLA4 (Tjmoutinho/Lactobacillus), a genome-scale metabolic model of Ligilactobacillus agilis: 13 reactions and 12 genes.
The model file names no subsystems; reactions are grouped by the subsystem or pathway that their identifiers have in BiGG, VMH, KEGG or MetaCyc, so a group may be only a fragment of its pathway.

1. 5-Amino-2-oxopentanoate:2-oxoglutarate aminotransferase, EC 2.6.1.9
   2-Oxoglutarate + L-histidinol-phosphate ⇌ L-Glutamate + imidazole acetol-phosphate  (cytosol)
   Genes: 1601_._13_._peg_._1521

2. N-Formimino-L-glutamate formiminohydrolase, EC 3.5.3.8
   L-Glutamate + Formamide → H2O + N-Formimino-L-glutamate  (cytosol)
   Genes: 1601_._13_._peg_._830

3. 5-Formiminotetrahydrofolate:L-glutamate N-formiminotransferase, EC 2.1.2.5
   L-Glutamate + 5-Formiminotetrahydrofolate ⇌ Tetrahydrofolate + N-Formimino-L-glutamate  (cytosol)
   Genes: 1601_._13_._peg_._518

4. 1-(5-phospho-D-ribosyl)-ATP:diphosphate phospho-alpha-D-ribosyl-transferase, EC 2.4.2.17
   ATP + PRPP → PPi + H+ + Phosphoribosyl-ATP  (cytosol)
   Genes: 1601_._13_._peg_._1530

5. Phosphoribosyl-ATP pyrophosphohydrolase, EC 3.6.1.31
   H2O + Phosphoribosyl-ATP → PPi + 2 H+ + Phosphoribosyl-AMP  (cytosol)
   Genes: 1601_._13_._peg_._1522 and 1601_._13_._peg_._1523

6. 1-(5-phospho-D-ribosyl)-AMP 1,6-hydrolase, EC 3.5.4.19
   H2O + Phosphoribosyl-AMP ⇌ phosphoribosylformiminoaicar-phosphate  (cytosol)
   Genes: 1601_._13_._peg_._1522 and 1601_._13_._peg_._1523

7. N-(5'-Phospho-D-ribosylformimino)-5-amino-1- (5''-phospho-D-ribosyl)-4-imidazolecarboxamide ketol-isomerase, EC 5.3.1.16
   H+ + phosphoribosylformiminoaicar-phosphate ⇌ phosphoribulosylformimino-AICAR-phosphate  (cytosol)
   Genes: 1601_._13_._peg_._1525

8. Imidazole-glycerol-3-phosphate synthase, EC 2.4.2.-, 4.1.3.-, 4.3.2.10
   L-Glutamine + phosphoribulosylformimino-AICAR-phosphate → L-Glutamate + 2 H+ + D-erythro-imidazol-glycerol-phosphate + AICAR  (cytosol)
   Genes: 1601_._13_._peg_._1524

9. D-erythro-1-(Imidazol-4-yl)glycerol 3-phosphate hydro-lyase, EC 4.2.1.19
   D-erythro-imidazol-glycerol-phosphate → H2O + imidazole acetol-phosphate  (cytosol)
   Genes: 1601_._13_._peg_._1527

10. L-Histidinol-phosphate phosphohydrolase, EC 3.1.3.15
   H2O + L-histidinol-phosphate → Phosphate + L-Histidinol  (cytosol)
   Genes: 1601_._13_._peg_._1531

11. L-Histidinol:NAD+ oxidoreductase, EC 1.1.1.23
   NAD + L-Histidinol ⇌ NADH + H+ + L-Histidinal  (cytosol)
   Genes: 1601_._13_._peg_._1528 or 1601_._13_._peg_._1528

12. L-Histidinal:NAD+ oxidoreductase, EC 1.1.1.23
   H2O + NAD + L-Histidinal → NADH + 2 H+ + L-Histidine  (cytosol)
   Genes: 1601_._13_._peg_._1528 or 1601_._13_._peg_._1528

13. N-Formyl-L-aspartate amidohydrolase, EC 3.5.1.15, 3.5.1.8
   H2O + N-Formyl-L-aspartate ⇌ L-Aspartate + Formate  (cytosol)
   Genes: 1601_._13_._peg_._792

Subsystem: Histidine metabolism